Alanine and Aspartate Metabolism in an organism or community that the file does not name
Subsystem of P2_E9 (Mvgnu/glyclact), a genome-scale metabolic model of an organism or community that the file does not name. It holds 8 reactions and 8 genes.
The model file names no subsystems; reactions are grouped by the subsystem or pathway that their identifiers have in BiGG, VMH, KEGG or MetaCyc, so a group may be only a fragment of its pathway.

reaction | equation | compartment | EC | gene rule | PMID
ALAR: Alanine racemase | L-Alanine <=> D-Alanine | cytosol | 5.1.1.1 | OECLPOMC_00328 or OECLPOMC_00969 | -
ALATA_L: L-alanine transaminase | 2-Oxoglutarate + L-Alanine <=> L-Glutamate + Pyruvate | cytosol | 2.6.1.2 | OECLPOMC_00110 or OECLPOMC_01420 | -
ASPTA: Aspartate transaminase | 2-Oxoglutarate + L-Aspartate <=> L-Glutamate + Oxaloacetate | cytosol | 2.6.1.1 | OECLPOMC_00500 or OECLPOMC_01420 | -
ASNNpp: L-asparaginase | L-Asparagine + H2O => L-Aspartate + Ammonium | periplasm | 3.5.1.1, 3.5.1.38, 3.5.5.4 | OECLPOMC_00309 | -
ASNN: L-asparaginase | L-Asparagine + H2O => L-Aspartate + Ammonium | cytosol | 3.5.1.1, 3.5.1.38, 3.5.5.4 | OECLPOMC_00309 | -
ASPO1: L-aspartate oxidase | L-Aspartate + H2O + O2 => Hydrogen peroxide + Ammonium + Oxaloacetate | cytosol | 1.4.3.16, 1.4.3.2 | OECLPOMC_00240 | -
ASPT: L-aspartase | L-Aspartate => Fumarate + Ammonium | cytosol | 4.3.1.1 | OECLPOMC_00730 | -
ASNS2: Asparagine synthetase | L-Aspartate + ATP + Ammonium => AMP + L-Asparagine + H+ + Diphosphate | cytosol | 6.3.1.1, 6.3.5.4 | - | -